A KEGG organism pathway
Organism: Rickettsia prowazekii RpGvF24 (Prokaryotes > Bacteria > Alphaproteobacteria > Rickettsia)
The steps and any description are KEGG's general ones. This genome's genes are matched to them by orthology.

[Reactions]
D-Mannose 6-phosphate <=> D-Mannose 1-phosphate (R01818, EC 5.4.2.8). Catalysed by phosphomannomutase: MA7_02445.
D-Allose 6-phosphate <=> D-Allulose 6-phosphate (R09030, EC 5.3.1.6). Catalysed by ribose 5-phosphate isomerase B: MA7_01450.

The pathway described above: Fructose and mannose metabolism - Rickettsia prowazekii RpGvF24
KEGG pathway rpv00051
Class: Metabolism > Carbohydrate metabolism
